Folate biosynthesis - Streptococcus pneumoniae OXC141 (serotype 3)
KEGG pathway snx00790
Organism: Streptococcus pneumoniae OXC141 (serotype 3) (Prokaryotes > Bacteria > Bacilli > Streptococcus)
Genes are placed on KEGG's reference pathway by orthology. The organism may not use every step.
Class: Metabolism > Metabolism of cofactors and vitamins

Tetrahydrofolate biosynthesis, GTP => THF (module M00126, partly present)
(1) GTP => Formamidopyrimidine nucleoside triphosphate. GTP + H2O <=> Formamidopyrimidine nucleoside triphosphate (R00428, EC 3.5.4.16). Catalysed by GTP cyclohydrolase IA: folE (SPNOXC03090).
(2) Formamidopyrimidine nucleoside triphosphate => 2,5-Diaminopyrimidine nucleoside triphosphate. Formamidopyrimidine nucleoside triphosphate + H2O <=> 2,5-Diaminopyrimidine nucleoside triphosphate + Formate (R05046, EC 3.5.4.16). Catalysed by GTP cyclohydrolase IA: folE.
(3) 2,5-Diaminopyrimidine nucleoside triphosphate <=> 2,5-Diamino-6-(5'-triphosphoryl-3',4'-trihydroxy-2'-oxopentyl)-amino-4-oxopyrimidine (R05048, EC 3.5.4.16). Catalysed by GTP cyclohydrolase IA: folE.
(4) 2,5-Diamino-6-(5'-triphosphoryl-3',4'-trihydroxy-2'-oxopentyl)-amino-4-oxopyrimidine => 7,8-Dihydroneopterin 3'-triphosphate. 7,8-Dihydroneopterin 3'-triphosphate + H2O <=> 2,5-Diamino-6-(5'-triphosphoryl-3',4'-trihydroxy-2'-oxopentyl)-amino-4-oxopyrimidine (R04639, EC 3.5.4.16). Catalysed by GTP cyclohydrolase IA: folE.
(5) 7,8-Dihydroneopterin 3'-triphosphate => Dihydroneopterin phosphate. Reaction R04638. No gene is listed for this step.
(6) Dihydroneopterin phosphate => 7,8-Dihydroneopterin. Reaction R04621. No gene is listed for this step.
(7) 7,8-Dihydroneopterin => 6-(Hydroxymethyl)-7,8-dihydropterin. 7,8-Dihydroneopterin <=> Glycolaldehyde + 6-(Hydroxymethyl)-7,8-dihydropterin (R03504, EC 4.1.2.25). Catalysed by dihydroneopterin aldolase / 2-amino-4-hydroxy-6-hydroxymethyldihydropteridine diphosphokinase: SPNOXC03100.
(8) 6-(Hydroxymethyl)-7,8-dihydropterin => 6-Hydroxymethyl-7,8-dihydropterin diphosphate. ATP + 6-(Hydroxymethyl)-7,8-dihydropterin <=> AMP + 6-Hydroxymethyl-7,8-dihydropterin diphosphate (R03503, EC 2.7.6.3). Catalysed by dihydroneopterin aldolase / 2-amino-4-hydroxy-6-hydroxymethyldihydropteridine diphosphokinase: SPNOXC03100.
(9) From the product of step 7: 6-(Hydroxymethyl)-7,8-dihydropterin => Dihydropteroate. 6-(Hydroxymethyl)-7,8-dihydropterin + 4-Aminobenzoate <=> Dihydropteroate + H2O (R03066, EC 2.5.1.15). Catalysed by dihydropteroate synthase: folP (SPNOXC03070).
(10) From the product of step 8: 6-Hydroxymethyl-7,8-dihydropterin diphosphate => Dihydropteroate. 6-Hydroxymethyl-7,8-dihydropterin diphosphate + 4-Aminobenzoate <=> Diphosphate + Dihydropteroate (R03067, EC 2.5.1.15). Catalysed by dihydropteroate synthase: folP.
(11) Dihydropteroate => Dihydrofolate. ATP + Dihydropteroate + L-Glutamate <=> ADP + Orthophosphate + Dihydrofolate (R02237, EC 6.3.2.12, 6.3.2.17). Catalysed by dihydrofolate synthase / folylpolyglutamate synthase: SPNOXC02220, folC (SPNOXC03080).
(12) Dihydrofolate <=> Tetrahydrofolate. Tetrahydrofolate + NAD+ <=> Dihydrofolate + NADH + H+ (R00936, EC 1.5.1.3). Catalysed by dihydrofolate reductase: dyr (SPNOXC13800). Alternatively: Tetrahydrofolate + NADP+ <=> Dihydrofolate + NADPH + H+ (R00939, EC 1.5.1.3). Catalysed by dihydrofolate reductase: dyr.

Further reactions
- GTP => 2,5-Diamino-6-(5-phospho-D-ribosylamino)pyrimidin-4(3H)-one. GTP + 4 H2O <=> Formate + 2,5-Diamino-6-(5-phospho-D-ribosylamino)pyrimidin-4(3H)-one + 2 Orthophosphate (R00425, EC 3.5.4.25). Catalysed by 3,4-dihydroxy 2-butanone 4-phosphate synthase / GTP cyclohydrolase II: ribA (SPNOXC02060).
- 7-Cyano-7-carbaguanine => 7-Aminomethyl-7-carbaguanine. 7-Aminomethyl-7-carbaguanine + 2 NADP+ <=> 7-Cyano-7-carbaguanine + 2 NADPH + 2 H+ (R07605, EC 1.7.1.13). Catalysed by 7-cyano-7-deazaguanine reductase: SPNOXC15490.
- Dihydrofolate <=> Folate. Dihydrofolate + NAD+ <=> Folate + NADH + H+ (R02235, EC 1.5.1.3). Catalysed by dihydrofolate reductase: dyr.
- Folate => Tetrahydrofolate. Tetrahydrofolate + 2 NAD+ <=> Folate + 2 NADH + 2 H+ (R00937, EC 1.5.1.3). Catalysed by dihydrofolate reductase: dyr.
- Tetrahydrofolate <=> THF-L-glutamate. ATP + Tetrahydrofolate + L-Glutamate <=> ADP + Orthophosphate + THF-L-glutamate (R00942, EC 6.3.2.17). Catalysed by dihydrofolate synthase / folylpolyglutamate synthase: SPNOXC02220, folC.
- Folate => Tetrahydrofolate. Tetrahydrofolate + 2 NADP+ <=> Folate + 2 NADPH + 2 H+ (R00940, EC 1.5.1.3). Catalysed by dihydrofolate reductase: dyr.
- Dihydrofolate <=> Folate. Dihydrofolate + NADP+ <=> Folate + NADPH + H+ (R02236, EC 1.5.1.3). Catalysed by dihydrofolate reductase: dyr.
- 7,8-Dihydrobiopterin => Tetrahydrobiopterin. Tetrahydrobiopterin + NADP+ <=> 7,8-Dihydrobiopterin + NADPH + H+ (R11765, EC 1.5.1.3). Catalysed by dihydrofolate reductase: dyr.
- Chorismate => 4-Amino-4-deoxychorismate. Chorismate + L-Glutamine <=> 4-Amino-4-deoxychorismate + L-Glutamate (R01716, EC 2.6.1.85). Catalysed by para-aminobenzoate synthetase / 4-amino-4-deoxychorismate lyase: pabB (SPNOXC06100).
- 4-Amino-4-deoxychorismate => 4-Aminobenzoate. 4-Amino-4-deoxychorismate <=> 4-Aminobenzoate + Pyruvate (R05553, EC 4.1.3.38). Catalysed by para-aminobenzoate synthetase / 4-amino-4-deoxychorismate lyase: pabB.
- THF-polyglutamate <=> THF-polyglutamate. ATP + THF-polyglutamate(n) + L-Glutamate <=> ADP + Orthophosphate + THF-polyglutamate(n+1) (R04241, EC 6.3.2.17). Catalysed by dihydrofolate synthase / folylpolyglutamate synthase: SPNOXC02220, folC.
